One subsystem of 1267754.3 (emmamglass/Bacterial_Pathogens_GENRE_Database), a genome-scale metabolic model of Corynebacterium urealyticum DSM 7111: 7 reactions and 7 genes.
The model file names no subsystems; reactions are grouped by the subsystem or pathway that their identifiers have in BiGG, VMH, KEGG or MetaCyc, so a group may be only a fragment of its pathway.
Identifiers like cur:cu0604 are KEGG genes, often of other species, which seem to stand in for this genome's matching genes.

- H4MPT + L-Serine <=> 5,10-Methylenetetrahydromethanopterin + H2O + Glycine in the cytosol. 5,10-methylenetetrahydromethanopterin:glycine hydroxymethyltransferase (EC 2.1.2.-, 2.1.2.1), encoded by cur:cu0604.
- CoM-S-S-CoB + Dihydromethanophenazine <=> HTP + Methanophenazine + CoM in the cytosol. Coenzyme B:coenzyme M:methanophenazine oxidoreductase (EC 1.8.98.1), encoded by scn:Solca_0344.
- Methanamine + L-Glutamate <=> N-Methyl-L-glutamate + NH3 in the cytosol. Methylamine:L-glutamate N-methyltransferase (EC 2.1.1.21), encoded by gah:GAH_01669.
- 7,8-didemethyl-8-hydroxy-5-deazariboflavin + lactyl-(2)-diphospho-(5')-guanosine => 10-[(2S,3S,4R)-5-{[(1S)-1-carboxylatoethyl phosphonato]oxy}-2,3,4-trihydroxypentyl]-8-hydroxy- 2,4-dioxo-2H,3H,4H,10H-pyrimido[4,5-b]quinolin-3-ide + H+ + GMP in the cytosol. (2S)-Lactyl-2-Diphospho-5'-Guanosine:7,8-Didemethyl-8-Hydroxy-5-Deazariboflavin Lactylphosphotransferase (EC 2.7.8.28), encoded by pdx:Psed_1331.
- Glycerone-phosphate + Glyceraldehyde3-phosphate <=> D-fructose-1,6-bisphosphate in the cytosol. Fructose-Bisphosphate Aldolase, Putative (EC 4.1.2.13), encoded by cur:cu1785.
- ATP + D-fructose-6-phosphate <=> D-fructose-1,6-bisphosphate + ADP + H+ in the cytosol. Phosphofructokinase (EC 2.7.1.11), encoded by cur:cu0738.
- H2O + D-fructose-1,6-bisphosphate <=> Phosphate + D-fructose-6-phosphate in the cytosol. Fructose-1,6-Bisphosphatase, Putative / D-Fructose-1,6-Bisphosphate 1-Phosphohydrolase, Putative / Fbpase, Putative (EC 3.1.3.11), encoded by cur:cu0614.

Subsystem: Methane metabolism